# Cardiolipin Biosynthesis CL(18:2(9Z,12Z)/18:2(9Z,12Z)/16:1(9Z)/18:4(6Z,9Z,12Z,15Z)) (PW301101)

Organism: Mus musculus
Category: Metabolic
Propagated by homology from PW219332

## Reactions among these elements
1. Dihydroxyacetone phosphate + NADH => Glycerol 3-phosphate + NAD; enzyme: Glycerol-3-phosphate dehydrogenase [NAD(+)], cytoplasmic (Gpd1)
2. Linoleoyl-CoA + Glycerol 3-phosphate => Coenzyme A + LysoPA(18:2(9Z,12Z)/0:0); enzyme: Glycerol-3-phosphate acyltransferase (Gpam), glycerol-3-phosphate acyltransferase
3. LysoPA(18:2(9Z,12Z)/0:0) + Linoleoyl-CoA => PA(18:2(9Z,12Z)/18:2(9Z,12Z)) + Coenzyme A; enzyme: 1-Acyl-sn-glycerol-3-phosphate acyltransferase epsilon (Agpat5)
4. Cytidine triphosphate + PA(18:2(9Z,12Z)/18:2(9Z,12Z)) => Pyrophosphate + CDP-DG(18:2(9Z,12Z)/18:2(9Z,12Z)); enzyme: Phosphatidate cytidylyltransferase 2 (Cds2)
5. CDP-DG(18:2(9Z,12Z)/18:2(9Z,12Z)) + Glycerol 3-phosphate => PGP(18:2(9Z,12Z)/18:2(9Z,12Z)) + Cytidine monophosphate; enzyme: CDP-diacylglycerol--glycerol-3-phosphate 3-phosphatidyltransferase, mitochondrial (Pgs1)

## Proteins
Glycerol-3-phosphate dehydrogenase [NAD(+)], cytoplasmic (Gpd1, P13707); Glycerol-3-phosphate dehydrogenase [NAD(+)], cytoplasmic (Gpd1, Q5DTS5); 1-Acyl-sn-glycerol-3-phosphate acyltransferase epsilon (Agpat5, Q9D1E8); 1-acyl-sn-glycerol-3-phosphate acyltransferase epsilon (Agpat5, Q8CGN6); Phosphatidate cytidylyltransferase 2 (Cds2, Q99L43); Phosphatidate cytidylyltransferase 2 (Cds2, Q6NSU1); CDP-diacylglycerol--glycerol-3-phosphate 3-phosphatidyltransferase, mitochondrial (Pgs1, Q8BHF7); CDP-diacylglycerol--glycerol-3-phosphate 3-phosphatidyltransferase, mitochondrial (Pgs1, Q8R4R7); Phosphatidylglycerophosphatase and protein-tyrosine phosphatase 1 (Ptpmt1, Q66GT5); Phosphatidylglycerophosphatase and protein-tyrosine phosphatase 1 (Ptpmt1, Q9D622); Glycerol-3-phosphate acyltransferase; Cardiolipin synthase

## Genes in the diagram
Gpam, Crls1

## Metabolites
CDP-DG(18:2(9Z,12Z)/18:2(9Z,12Z)); Coenzyme A; Cytidine monophosphate; Cytidine triphosphate; Dihydroxyacetone phosphate; Glycerol 3-phosphate; Hydrogen Ion; Linoleoyl-CoA; LysoPA(18:2(9Z,12Z)/0:0); NAD; NADH; PA(18:2(9Z,12Z)/18:2(9Z,12Z)); PG(16:0/16:0); PGP(18:2(9Z,12Z)/18:2(9Z,12Z)); Phosphate; Pyrophosphate; Water

## Description
Cardiolipin (CL) is an important component of the inner mitochondrial membrane where it constitutes about 20% of the total lipid composition. It is essential for the optimal function of numerous enzymes that are involved in mitochondrial energy metabolism (Wikipedia). Cardiolipin biosynthesis occurs mainly in the mitochondria, but there also exists an alternative synthesis route for CDP-diacylglycerol that takes place in the endoplasmic reticulum. This second route may supplement this pathway. All membrane-localized enzymes are coloured dark green in the image. First, dihydroxyacetone phosphate (or glycerone phosphate) from glycolysis is used by the cytosolic enzyme glycerol-3-phosphate dehydrogenase [NAD(+)] to synthesize sn-glycerol 3-phosphate. Second, the mitochondrial outer membrane enzyme glycerol-3-phosphate acyltransferase esterifies an acyl-group to the sn-1 position of sn-glycerol 3-phosphate to form 1-acyl-sn-glycerol 3-phosphate (lysophosphatidic acid or LPA). Third, the enzyme 1-acyl-sn-glycerol-3-phosphate acyltransferase converts LPA into phosphatidic acid (PA or 1,2-diacyl-sn-glycerol 3-phosphate) by esterifying an acyl-group to the sn-2 position of the glycerol backbone. PA is then transferred to the inner mitochondrial membrane to continue cardiolipin synthesis. Fourth, magnesium-dependent phosphatidate cytidylyltransferase catalyzes the conversion of PA into CDP-diacylglycerol. Fifth, CDP-diacylglycerol--glycerol-3-phosphate 3-phosphatidyltransferase synthesizes phosphatidylglycerophosphate (PGP). Sixth, phosphatidylglycerophosphatase and protein-tyrosine phosphatase dephosphorylates PGP to form phosphatidylglycerol (PG). Last, cardiolipin synthase catalyzes the synthesis of cardiolipin by transferring a phosphatidyl group from a second CDP-diacylglycerol to PG. It requires a divalent metal cation cofactor.